One subsystem of SGB_021 (petemeng/metagenomics-best-practices), a genome-scale metabolic model of an organism or community that the file does not name: 17 reactions and 4 genes.

reaction | equation | compartment | EC | gene rule | PMID
ATP:2'-deoxy-5-hydroxymethylcytidine-5'-diphosphate phosphotransferase | ATP + 2'-Deoxy-5-hydroxymethylcytidine-5'-diphosphate ⇌ ADP + 2'-Deoxy-5-hydroxymethylcytidine-5'-triphosphate | cytosol | 2.7.4.6 | SGB_021__k141_57052_8 | -
ATP:UDP phosphotransferase | ATP + UDP ⇌ ADP + UTP | cytosol | 2.7.4.6 | SGB_021__k141_57052_8 | -
UTP:ammonia ligase(ADP-forming) | NH3 + ATP + UTP → Phosphate + 2 H+ + ADP + CTP | cytosol | 6.3.4.2 | SGB_021__k141_52569_14 | -
ATP:CDP phosphotransferase | ATP + CDP ⇌ ADP + CTP | cytosol | 2.7.4.6 | SGB_021__k141_57052_8 | -
UTP:L-glutamine amido-ligase (ADP-forming) | H2O + ATP + L-Glutamine + UTP → Phosphate + 2 H+ + ADP + L-Glutamate + CTP | cytosol | 6.3.4.2 | SGB_021__k141_52569_14 | -
ATP:UMP phosphotransferase | H+ + ATP + UMP ⇌ ADP + UDP | cytosol | 2.7.4.22, 2.7.4.14 | SGB_021__k141_20108_2 or SGB_021__k141_33658_1 | -
ATP:GDP phosphotransferase | ATP + GDP ⇌ ADP + GTP | cytosol | 2.7.4.6 | SGB_021__k141_57052_8 | -
ATP:nucleoside-diphosphate phosphotransferase | ATP + NDP ⇌ ADP + NTP | cytosol | 2.7.4.6 | SGB_021__k141_57052_8 | -
ATP:CMP phosphotransferase | H+ + ATP + CMP → ADP + CDP | cytosol | 2.7.4.22, 2.7.4.14 | SGB_021__k141_20108_2 or SGB_021__k141_33658_1 | -
ATP:IDP phosphotransferase | ATP + IDP ⇌ ADP + ITP | cytosol | 2.7.4.6 | SGB_021__k141_57052_8 | -
ATP:dADP phosphotransferase | ATP + dADP ⇌ ADP + dATP | cytosol | 2.7.4.6 | SGB_021__k141_57052_8 | -
ATP:dCMP phosphotransferase | H+ + ATP + dCMP ⇌ ADP + dCDP | cytosol | 2.7.4.22, 2.7.4.14 | SGB_021__k141_20108_2 or SGB_021__k141_33658_1 | -
ATP:dCDP phosphotransferase | ATP + dCDP ⇌ ADP + dCTP | cytosol | 2.7.4.6 | SGB_021__k141_57052_8 | -
ATP:dGDP phosphotransferase | ATP + dGDP ⇌ ADP + dGTP | cytosol | 2.7.4.6 | SGB_021__k141_57052_8 | -
ATP:dTDP phosphotransferase | ATP + dTDP ⇌ ADP + TTP | cytosol | 2.7.4.6 | SGB_021__k141_57052_8 | -
ATP:dUDP phosphotransferase | ATP + dUDP ⇌ ADP + dUTP | cytosol | 2.7.4.6 | SGB_021__k141_57052_8 | -
ATP:dIDP phosphotransferase | ATP + dIDP ⇌ ADP + dITP | cytosol | 2.7.4.6 | SGB_021__k141_57052_8 | -

Subsystem: UTP and CTP de novo biosynthesis